AGORA2 Escherichia coli 2747800: Fatty acid oxidation
Organism: Escherichia coli 2747800
22 reactions and 21 genes.

1. acetyl-CoA C-acyltransferase (butanoyl-CoA) (r), EC 2.3.1.16
   Acetyl-CoA + Butanoyl-CoA <-> 3-Oxohexanoyl-CoA + Coenzyme A  (cytosol)
   Genes: (EC2747800_RS13140 or WP_000438729.1 or EC2747800_RS21195 or WP_000531954.1) or (EC2747800_RS15875 or EC2747800_RS21195 or WP_001733275.1 or EC2747800_RS13140)
   MetaNetX MNXR343

2. acetyl-CoA C-acyltransferase (hexanoyl-CoA) (r), EC 2.3.1.16
   Acetyl-CoA + Hexanoyl-CoA (n-C6:0CoA) <-> 3-Oxooctanoyl-CoA + Coenzyme A  (cytosol)
   Genes: WP_000438729.1 or EC2747800_RS13140 or EC2747800_RS21195 or WP_000531954.1
   MetaNetX MNXR344

3. acetyl-CoA C-acyltransferase (octanoyl-CoA) (r), EC 2.3.1.16
   Acetyl-CoA + Octanoyl-CoA (n-C8:0CoA) <-> 3-Oxodecanoyl-CoA + Coenzyme A  (cytosol)
   Genes: EC2747800_RS13140 or WP_000438729.1 or EC2747800_RS21195 or WP_000531954.1
   MetaNetX MNXR345

4. acetyl-CoA C-acyltransferase (decanoyl-CoA) (r), EC 2.3.1.16
   Acetyl-CoA + Decanoyl-CoA (n-C10:0CoA) <-> 3-Oxododecanoyl-CoA + Coenzyme A  (cytosol)
   Genes: EC2747800_RS13140 or WP_000438729.1 or EC2747800_RS21195 or WP_000531954.1
   MetaNetX MNXR346

5. acetyl-CoA C-acyltransferase (dodecanoyl-CoA) (r), EC 2.3.1.16
   Acetyl-CoA + Dodecanoyl-CoA (n-C12:0CoA) <-> 3-Oxotetradecanoyl-CoA + Coenzyme A  (cytosol)
   Genes: WP_000531954.1 or EC2747800_RS21195 or EC2747800_RS13140 or WP_000438729.1
   MetaNetX MNXR347

6. acetyl-CoA C-acyltransferase (tetradecanoyl-CoA) (r), EC 2.3.1.16
   Acetyl-CoA + Tetradecanoyl-CoA (n-C14:0CoA) <-> 3-oxopalmitoyl-CoA(4-) + Coenzyme A  (cytosol)
   Genes: EC2747800_RS21195 or WP_000531954.1 or EC2747800_RS13140 or WP_000438729.1
   MetaNetX MNXR348

7. O-Acylcarnitine acylhydrolase
   Water + O-Acylcarnitine <-> R total + L-Carnitine + proton  (cytosol)
   Genes: WP_001396958.1 or EC2747800_RS04180

8. crotonobetainyl-CoA: carnitine CoA transferase, EC 2.8.3.21
   L-Carnitine + crotonobetainyl-CoA <-> L-Carnitinyl-CoA + crotonobetaine  (cytosol)
   Genes: EC2747800_RS00175
   MetaNetX MNXR94174

9. Butyrobetainyl-CoA conversion to crotonobetainyl-CoA
   gamma-butyrobetainyl-CoA + Nicotinamide adenine dinucleotide <-> crotonobetainyl-CoA + proton + Nicotinamide adenine dinucleotide - reduced  (cytosol)

10. Acylcoa Hydrolase, Cis, Cis-11, 14-Eicosadienoyl Coenzyme A
   cis,cis-11,14-eicosadienoyl-CoA + Water -> Coenzyme A + Cis,Cis-11,14-Eicosadienoic Acid + proton  (cytosol)
   Genes: EC2747800_RS12235 or EC2747800_RS02200

11. (13Z,16Z)-Docosadi-13,16-enoyl-CoA hydrolase
   (13Z,16Z)-Docosadi-13,16-enoyl-CoA + Water <-> Coenzyme A + 13,16-Docosadienoic acid + 2 proton  (cytosol)
   Genes: EC2747800_RS12235 or EC2747800_RS02200

12. fatty-acyl-ACP hydrolase, EC 3.1.2.21
   Water + Octanoyl-ACP (n-C8:0ACP) -> acyl carrier protein + proton + octanoate (n-C8:0)  (cytosol)
   Genes: EC2747800_RS12235 or EC2747800_RS02200
   MetaNetX MNXR82687

13. Acetyl Coenzyme A Acp Transacylase, EC 2.3.1.38
   acyl carrier protein + Acetyl-CoA <-> Acetyl-ACP + Coenzyme A  (cytosol)
   Genes: EC2747800_RS06465 and EC2747800_RS06445
   MetaNetX MNXR35617

14. fatty-acyl-ACP hydrolase
   Decanoyl-ACP (n-C10:0ACP) + Water <-> acyl carrier protein + caprate + proton  (cytosol)
   Genes: EC2747800_RS12235 or EC2747800_RS02200

15. Malonyl Coenzyme A-Acp Transacylase, EC 2.3.1.85
   acyl carrier protein + Malonyl-CoA <-> Coenzyme A + Malonyl-[acyl-carrier protein]  (cytosol)
   Genes: EC2747800_RS06450
   MetaNetX MNXR35619

16. (3S)-3-Hydroxyacyl-CoA:NAD+ oxidoreductase
   (S)-3-Hydroxyacyl-CoA + Nicotinamide adenine dinucleotide <-> 3-Oxoacyl-CoA + proton + Nicotinamide adenine dinucleotide - reduced  (cytosol)
   Genes: EC2747800_RS13135 or EC2747800_RS21200

17. (S)-3-Hydroxybutanoate:2-oxoglutarate oxidoreductase
   (S)-3-Hydroxybutanoate + 2-Oxoglutarate <-> Acetoacetate + (R)-2-Hydroxyglutarate  (cytosol)
   Genes: WP_001404072.1

18. Palmitoyl Coenzyme A Hydrolase, EC 3.1.2.2
   clupanodonyl CoA + Water -> clupanodonic acid + Coenzyme A + proton  (cytosol)
   Genes: EC2747800_RS02200 or EC2747800_RS12235

19. Palmitoyl Coenzyme A Hydrolase, EC 3.1.2.2
   11Z,14Z,17Z-Eicosatrienoyl Coenzyme A + Water -> 11,14,17-Eicosatrienoic acid + Coenzyme A + proton  (cytosol)
   Genes: EC2747800_RS12235 or EC2747800_RS02200

20. Palmitoyl Coenzyme A Hydrolase, EC 3.1.2.2
   adrenyl coenzyme A + Water -> adrenic acid + Coenzyme A + proton  (cytosol)
   Genes: EC2747800_RS02200 or EC2747800_RS12235

21. Palmitoyl-CoA:retinol O-acyltransferase
   O2 + Palmitoyl-CoA (n-C16:0CoA) + All-trans-Retinol -> Retinyl Palmitate + Coenzyme A + Water  (cytosol)
   Genes: EC2747800_RS12920 or WP_000086722.1 or WP_001733176.1

22. (5-Glutamyl)-Peptide:Amino-Acid 5-Glutamyltransferase Arachidonic Acid Metabolism, EC 3.4.19.14
   Water + leukotriene C4(2-) <-> L-glutamate + Leukotriene D4  (cytosol)
   Genes: WP_001553613.1
   MetaNetX MNXR100134

Genes: EC2747800_RS13140, WP_000438729.1, EC2747800_RS21195, WP_000531954.1, EC2747800_RS15875, WP_001733275.1, WP_001396958.1, EC2747800_RS04180, EC2747800_RS06465, EC2747800_RS06445, EC2747800_RS12235, EC2747800_RS02200, EC2747800_RS00175, EC2747800_RS13135, EC2747800_RS21200, WP_001404072.1, EC2747800_RS06450, EC2747800_RS12920, WP_000086722.1, WP_001733176.1, WP_001553613.1